Starch and sucrose metabolism in an organism or community that the file does not name
Subsystem of P3_A10 (Mvgnu/glyclact), a genome-scale metabolic model of an organism or community that the file does not name. It holds 7 reactions and 11 genes.
The model file names no subsystems; reactions are grouped by the subsystem or pathway that their identifiers have in BiGG, VMH, KEGG or MetaCyc, so a group may be only a fragment of its pathway.

- Cellobiose 6 phosphate C12H21O14P + H2O -> D-Glucose 6-phosphate + D-Glucose + 2 H+ in the cytosol. 6PHBG_2, encoded by HBJIPAMK_00310 or HBJIPAMK_00659 or HBJIPAMK_05607.
- H2O + Maltose 6'-phosphate <-> D-Glucose 6-phosphate + D-Glucose in the cytosol. Maltose 6  phosphate glucosidase (EC 3.2.1.122), no gene assigned.
- Cellobiose + H2O <-> 2 D-Glucose in the cytosol. Beta-glucosidase (EC 3.2.1.21, 3.2.1.74), encoded by HBJIPAMK_00319 or HBJIPAMK_01956 or HBJIPAMK_03631.
- H2O + Maltose -> 2 D-Glucose in the cytosol. Alpha glucosidase (EC 3.2.1.20), encoded by HBJIPAMK_02190 or HBJIPAMK_05262.
- Maltose + Phosphate -> Beta D Glucose 1 phosphate + D-Glucose in the cytosol. Maltose phosphorylase (EC 2.4.1.8), encoded by HBJIPAMK_04369.
- Beta D Glucose 1 phosphate -> D-Glucose 6-phosphate in the cytosol. PGMT_2, encoded by HBJIPAMK_04374.
- Maltose + Phosphate -> H2O + Maltose 6'-phosphate in the cytosol. MNXR86162, encoded by HBJIPAMK_01293.